One subsystem of AGORA2 Neisseria sicca C2010005502, a genome-scale metabolic model of Neisseria sicca C2010005502, version 2.01: 4 reactions and 3 genes.
Reactions are grouped by the subsystem they have in other AGORA2 strains.

1. Dimethylallyltranstransferase, EC 2.5.1.1
   Dimethylallyl diphosphate + Isopentenyl diphosphate -> Geranyl diphosphate + Diphosphate  (cytoplasm)
   Genes: DBZ16_RS10950 and unknown gene and DBZ16_RS13920 and unknown gene

2. Geranyltranstransferase, EC 2.5.1.10
   Geranyl diphosphate + Isopentenyl diphosphate -> Farnesyl diphosphate + Diphosphate  (cytoplasm)
   Genes: unknown gene and DBZ16_RS13920 and unknown gene and DBZ16_RS10950

3. Farnesyltranstransferase, EC 2.5.1.29
   Farnesyl diphosphate + Isopentenyl diphosphate -> 2-trans,6-trans,10-trans-geranylgeranyl diphosphate(3-) + Diphosphate  (cytoplasm)
   Genes: DBZ16_RS13920

4. Farnesyltranstransferase (Trans, Trans, Cis-Geranylgeranyl Diphosphate-Generating), EC 2.5.1.-
   Farnesyl diphosphate + Isopentenyl diphosphate -> Diphosphate + trans,trans,cis-Geranylgeranyl diphosphate  (cytoplasm)
   Genes: DBZ16_RS12690

Subsystem: Cholesterol metabolism